One subsystem of Path2Models BMID000000142531, a genome-scale metabolic model of Alteromonas macleodii (strain English Channel 673): 6 reactions and 8 genes.
The model assigns no subsystems; reactions are grouped by the KEGG pathway of their KEGG reaction, so a group may be only a fragment of its pathway. Arrows are two-way because the pipeline did not curate directions.

1. L-Glutamine amidohydrolase, EC 1.4.1.13, 1.4.7.1, 3.5.1.2, 3.5.1.38, 4.3.3.6, 6.3.5.4, 6.3.5.5
   H2O + L-glutamine zwitterion <-> NH4(+) + L-glutamate  (intracellular)
   Genes: AMEC673_13340 or AMEC673_15320

2. L-glutamate:NAD+ oxidoreductase (deaminating), EC 1.4.1.2, 1.4.1.3, 1.4.1.4
   H2O + NAD(+) + L-glutamate <-> H(+) + NADH(2-) + NH4(+) + 2-oxoglutarate  (intracellular)
   Genes: AMEC673_09880 or AMEC673_09025 or AMEC673_15095 or AMEC673_15100

3. L-Glutamate:NADP+ oxidoreductase (deaminating), EC 1.4.1.13, 1.4.1.2, 1.4.1.3, 1.4.1.4
   H2O + NADP(+) + L-glutamate <-> H(+) + NH4(+) + 2-oxoglutarate + NADPH  (intracellular)
   Genes: AMEC673_09025 or AMEC673_09880 or AMEC673_15095 or AMEC673_15100

4. D-Glutamine amidohydrolase, EC 3.5.1.2, 3.5.1.35, 3.5.1.38
   NH4(+) + D-glutamate <-> D-glutamine + H2O  (intracellular)
   Genes: AMEC673_13340

5. UDP-N-acetylmuramoyl-L-alanine:D-glutamate ligase(ADP-forming), EC 6.3.2.9
   H(+) + ADP + phosphate + UDP-N-acetylmuramoyl-L-alanyl-D-glutamate(4-) <-> UDP-N-acetylmuramoyl-L-alaninate(3-) + ATP + D-glutamate  (intracellular)
   Genes: AMEC673_14525

6. UDP-N-acetylmuramate:L-alanine ligase (ADP-forming), EC 6.3.2.8
   H(+) + UDP-N-acetylmuramoyl-L-alaninate(3-) + ADP + phosphate <-> ATP + L-alanine zwitterion + UDP-N-acetyl-alpha-D-muramate  (intracellular)
   Genes: AMEC673_14510

Subsystem: D-Glutamine and D-glutamate metabolism